Squalene and cholesterol synthesis in Parabacteroides merdae CL03T12C32
Subsystem of AGORA2 Parabacteroides merdae CL03T12C32, a genome-scale metabolic model of Parabacteroides merdae CL03T12C32, version 2.01. It holds 3 reactions and 8 genes.
Reactions are grouped by the subsystem they have in other AGORA2 strains.

1. (2E,6E)-farnesyl-diphosphate diphosphate-lyase(alpha-farnesene-forming)
   Farnesyl diphosphate <=> alpha-Farnesene + Diphosphate  (cytoplasm)
   Genes: HMPREF1060_RS11620 or WP_036658367.1

2. Isopentenyl-Diphosphate D-Isomerase, EC 5.3.3.2
   Isopentenyl diphosphate <=> Dimethylallyl diphosphate  (cytoplasm)
   Genes: HMPREF1060_RS05940 or HMPREF1060_RS11545

3. Mevalonate Kinase (ATP) Cytosol
   ATP + (R)-mevalonate => (R)-5-phosphonatomevalonate(3-) + ADP + H+  (cytoplasm)
   Genes: WP_005645023.1 or HMPREF1060_RS08070 or HMPREF1060_RS08995 or HMPREF1060_RS00635

Genes: HMPREF1060_RS11620, WP_036658367.1, HMPREF1060_RS05940, HMPREF1060_RS11545, WP_005645023.1, HMPREF1060_RS08070, HMPREF1060_RS08995, HMPREF1060_RS00635